Folate biosynthesis in Liquorilactobacillus hordei DSM 19519
Subsystem of Lactobacillus hordei DSM 19519 (Tjmoutinho/Lactobacillus), a genome-scale metabolic model of Liquorilactobacillus hordei DSM 19519. It holds 8 reactions and 3 genes.
The model file names no subsystems; reactions are grouped by the subsystem or pathway that their identifiers have in BiGG, VMH, KEGG or MetaCyc, so a group may be only a fragment of its pathway.

1. 2-amino-4-hydroxy-6-hydroxymethyl-7,8-dihydropteridine-diphosphate:4-aminobenzoate 2-amino-4-hydroxydihydropteridine-6-methenyltransferase, EC 2.5.1.15
   ABEE + 2-Amino-4-hydroxy-6-hydroxymethyl-7-8-dihydropteridinediphosphate → PPi + H+ + Dihydropteroate  (cytosol)
   Genes: 1423759_._3_._peg_._385

2. 2-amino-4-hydroxy-6-hydroxymethyl-7,8-dihydropteridine:4-aminobenzoate 2-amino-4-hydroxydihydropteridine-6-methenyltransferase, EC 2.5.1.15
   ABEE + 6-hydroxymethyl dihydropterin ⇌ H2O + Dihydropteroate  (cytosol)
   Genes: 1423759_._3_._peg_._385

3. 7,8-dihydropteroate:L-glutamate ligase (ADP-forming), EC 6.3.2.12, 6.3.2.17
   ATP + L-Glutamate + Dihydropteroate → ADP + Phosphate + H+ + Dihydrofolate  (cytosol)
   Genes: 1423759_._3_._peg_._482 and 1423759_._3_._peg_._482

4. GTP 8,9-hydrolase, EC 3.5.4.16
   H2O + GTP → Formamidopyrimidine nucleoside triphosphate  (cytosol)
   Genes: 1423759_._3_._peg_._581

5. formamidopyrimidine nucleoside triphosphate amidohydrolase, EC 3.5.4.16
   H2O + Formamidopyrimidine nucleoside triphosphate ⇌ Formate + H+ + 2,5-Diaminopyrimidine nucleoside triphosphate  (cytosol)
   Genes: 1423759_._3_._peg_._581

6. 2,5-Diaminopyrimidine nucleoside triphosphate mutase, EC 3.5.4.16
   2,5-Diaminopyrimidine nucleoside triphosphate ⇌ 2,5-Diamino-6-(5'-triphosphoryl-3',4'-trihydroxy-2'-oxopentyl)- amino-4-oxopyrimidine  (cytosol)
   Genes: 1423759_._3_._peg_._581

7. 2-Amino-4-hydroxy-6-(erythro-1,2,3-trihydroxypropyl) dihydropteridine triphosphate hydrolase, EC 3.5.4.16
   2,5-Diamino-6-(5'-triphosphoryl-3',4'-trihydroxy-2'-oxopentyl)- amino-4-oxopyrimidine → H2O + 7,8-Dihydroneopterin 3'-triphosphate  (cytosol)
   Genes: 1423759_._3_._peg_._581

8. Tetrahydrofolate:L-glutamate gamma-ligase (ADP-forming), EC 6.3.2.17
   ATP + L-Glutamate + Tetrahydrofolate → ADP + Phosphate + H+ + THF-L-glutamate  (cytosol)
   Genes: 1423759_._3_._peg_._482 and 1423759_._3_._peg_._482